# Cardiolipin Biosynthesis CL(i-14:0/21:0/22:0/a-25:0) (PW254901)

Organism: Homo sapiens
Category: Metabolic

## Reactions among these elements
1. Dihydroxyacetone phosphate + NADH => Glycerol 3-phosphate + NAD; catalysed by Glycerol-3-phosphate dehydrogenase [NAD(+)], cytoplasmic (GPD1)
2. Isotetradecanoyl-CoA + Glycerol 3-phosphate => Coenzyme A + LysoPA(i-14:0/0:0); catalysed by Glycerol-3-phosphate acyltransferase (GPAM)

## Proteins
Glycerol-3-phosphate dehydrogenase [NAD(+)], cytoplasmic (GPD1, P21695); 1-Acyl-sn-glycerol-3-phosphate acyltransferase epsilon (AGPAT5, Q9NUQ2); Phosphatidate cytidylyltransferase 2 (CDS2, O95674); CDP-diacylglycerol--glycerol-3-phosphate 3-phosphatidyltransferase, mitochondrial (PGS1, Q32NB8); Phosphatidylglycerophosphatase and protein-tyrosine phosphatase 1 (PTPMT1, Q8WUK0); Cardiolipin synthase (CRLS1, Q9UJA2); Glycerol-3-phosphate acyltransferase

## Genes in the diagram
GPAM

## Metabolites
Coenzyme A; Cytidine monophosphate; Cytidine triphosphate; Dihydroxyacetone phosphate; Glycerol 3-phosphate; Heneicosanoyl-CoA; Hydrogen Ion; Isotetradecanoyl-CoA; LysoPA(i-14:0/0:0); NAD; NADH; PG(16:0/16:0); Phosphate; Pyrophosphate; Water

## Description
Cardiolipin (CL) is an important component of the inner mitochondrial membrane where it constitutes about 20% of the total lipid composition. It is essential for the optimal function of numerous enzymes that are involved in mitochondrial energy metabolism (Wikipedia). Cardiolipin biosynthesis occurs mainly in the mitochondria, but there also exists an alternative synthesis route for CDP-diacylglycerol that takes place in the endoplasmic reticulum. This second route may supplement this pathway. All membrane-localized enzymes are coloured dark green in the image. First, dihydroxyacetone phosphate (or glycerone phosphate) from glycolysis is used by the cytosolic enzyme glycerol-3-phosphate dehydrogenase [NAD(+)] to synthesize sn-glycerol 3-phosphate. Second, the mitochondrial outer membrane enzyme glycerol-3-phosphate acyltransferase esterifies an acyl-group to the sn-1 position of sn-glycerol 3-phosphate to form 1-acyl-sn-glycerol 3-phosphate (lysophosphatidic acid or LPA). Third, the enzyme 1-acyl-sn-glycerol-3-phosphate acyltransferase converts LPA into phosphatidic acid (PA or 1,2-diacyl-sn-glycerol 3-phosphate) by esterifying an acyl-group to the sn-2 position of the glycerol backbone. PA is then transferred to the inner mitochondrial membrane to continue cardiolipin synthesis. Fourth, magnesium-dependent phosphatidate cytidylyltransferase catalyzes the conversion of PA into CDP-diacylglycerol. Fifth, CDP-diacylglycerol--glycerol-3-phosphate 3-phosphatidyltransferase synthesizes phosphatidylglycerophosphate (PGP). Sixth, phosphatidylglycerophosphatase and protein-tyrosine phosphatase dephosphorylates PGP to form phosphatidylglycerol (PG). Last, cardiolipin synthase catalyzes the synthesis of cardiolipin by transferring a phosphatidyl group from a second CDP-diacylglycerol to PG. It requires a divalent metal cation cofactor.

## References
PMID 16678169, PMID 21173190, PMID 22409430, PMID 16460752